888727.210 (emmamglass/PATHGENN): Fatty acid biosynthesis
Organism: Eubacterium sulci ATCC 35585
36 reactions and 15 genes.
The model file names no subsystems; reactions are grouped by the subsystem or pathway that their identifiers have in BiGG, VMH, KEGG or MetaCyc, so a group may be only a fragment of its pathway.
Gene identifiers with a prefix, such as euu:ADJ67_02970, appear to be sequence matches in KEGG and can belong to other species.

1. 2enoyl-acp reductase (c4:0), EC 1.3.1.9, 2.3.1.86
   Butyryl-ACP + NAD <=> But-2-enoyl-[acyl-carrier protein] + NADH + 2 H+  (cytosol)
   Genes: euu:ADJ67_02970

2. Crotonoyl-[Acyl-Carrier-Protein] Hydratase, EC 4.2.1.58
   (R)-3-Hydroxybutanoyl-[acyl-carrier protein] <=> H2O + But-2-enoyl-[acyl-carrier protein]  (cytosol)
   Genes: euu:ADJ67_02995

3. C-acyltransferase(decarboxylating, oxoacyl- and enoyl-reducing), EC 1.3.1.9, 2.3.1.86
   NAD + Myristoyl-ACP <=> (2E)-Tetradecenoyl-[acp] + NADH + 2 H+  (cytosol)
   Genes: euu:ADJ67_02970

4. Fatty-Acid Synthase, EC 2.3.1.85, 2.3.1.86, 4.2.1.59
   HMA <=> H2O + (2E)-Tetradecenoyl-[acp]  (cytosol)
   Genes: euu:ADJ67_02995

5. Trans Dodec-2-Enoyl-[Acp] Reductase, EC 1.3.1.9, 2.3.1.86
   Dodecanoyl-ACP + NAD <=> (2E)-Dodecenoyl-[acp] + NADH + 2 H+  (cytosol)
   Genes: euu:ADJ67_02970

6. Fatty-Acid Synthase, EC 2.3.1.85, 2.3.1.86, 4.2.1.58
   D-3-Hydroxydodecanoyl-[acp] <=> H2O + (2E)-Dodecenoyl-[acp]  (cytosol)
   Genes: euu:ADJ67_02995

7. 2enoyl-acp reductase (c16:0), EC 1.3.1.9, 2.3.1.86
   hexadecanoyl-acp + NAD <=> (2E)-Hexadecenoyl-[acp] + NADH + H+  (cytosol)
   Genes: euu:ADJ67_02970

8. Fatty-Acid Synthase, EC 2.3.1.85, 2.3.1.86, 4.2.1.61
   2 H+ + R-3-hydroxypalmitoyl-acyl-carrierprotein- <=> H2O + (2E)-Hexadecenoyl-[acp]  (cytosol)
   Genes: euu:ADJ67_02995

9. Trans Oct-2-Enoyl-[Acp] Reductase, EC 1.3.1.9, 2.3.1.86
   Octanoyl-ACP + NAD <=> (2E)-Octenoyl-[acp] + NADH + H+  (cytosol)
   Genes: euu:ADJ67_02970

10. Fatty-Acid Synthase, EC 2.3.1.85, 2.3.1.86, 4.2.1.58
   (R)-3-Hydroxyoctanoyl-[acyl-carrier protein] <=> H2O + (2E)-Octenoyl-[acp]  (cytosol)
   Genes: euu:ADJ67_02995

11. 2enoyl-acp reductase (c10:0), EC 1.3.1.9, 2.3.1.86
   Decanoyl-ACP + NAD <=> (2E)-Decenoyl-[acp] + NADH + 2 H+  (cytosol)
   Genes: euu:ADJ67_02970

12. Fatty-Acid Synthase, EC 2.3.1.85, 2.3.1.86, 4.2.1.58
   (R)-3-Hydroxydecanoyl-[acyl-carrier protein] <=> H2O + H+ + (2E)-Decenoyl-[acp]  (cytosol)
   Genes: euu:ADJ67_02995

13. Trans Hex-2-Enoyl-[Acp]-Reductase, EC 1.3.1.9, 2.3.1.86
   Hexanoyl-ACP + NAD <=> (2E)-Hexenoyl-[acp] + NADH + H+  (cytosol)
   Genes: euu:ADJ67_02970

14. Fatty-Acid Synthase, EC 2.3.1.85, 2.3.1.86, 4.2.1.58
   D-3-Hydroxyhexanoyl-[acp] <=> H2O + (2E)-Hexenoyl-[acp]  (cytosol)
   Genes: euu:ADJ67_02995

15. ACCOACr, EC 6.4.1.2
   Acetyl-CoA + H2CO3 + ATP => Malonyl-CoA + ADP + Phosphate + H+  (cytosol)
   Genes: lfr:LC40_0226 or euu:ADJ67_02950 or euu:ADJ67_02955

16. FabD, EC 2.3.1.39, 2.3.1.85, 2.3.1.86
   H+ + Malonyl-CoA + ACP <=> CoA + Malonyl-acyl-carrierprotein-  (cytosol)
   Genes: euu:ADJ67_02980

17. 3-oxo-hexanoyl-[acyl-carrier protein] synthase, EC 2.3.1.179, 2.3.1.180, 2.3.1.41
   Malonyl-acyl-carrierprotein- + Butyryl-ACP <=> 3-Oxohexanoyl-[acp] + CO2 + ACP  (cytosol)
   Genes: euu:ADJ67_02990

18. 3-Hydroxyhexanoyl-[Acyl-Carrier Protein] Reductase, EC 1.1.1.100, 2.3.1.85, 2.3.1.86
   D-3-Hydroxyhexanoyl-[acp] + NADP <=> NADPH + 3-Oxohexanoyl-[acp]  (cytosol)
   Genes: euu:ADJ67_02985 or euu:ADJ67_02875

19. 3-oxoacyl-[acyl-carrier-protein] synthase, EC 2.3.1.179, 2.3.1.180, 2.3.1.41
   Myristoyl-ACP + Malonyl-acyl-carrierprotein- <=> 3-oxohexadecanoyl-acp + CO2 + ACP  (cytosol)
   Genes: euu:ADJ67_02990

20. (3R)-3-Hydroxypalmitoyl-[acyl-carrier-protein]:NADP+ oxidoreductase, EC 1.1.1.100, 2.3.1.85, 2.3.1.86
   R-3-hydroxypalmitoyl-acyl-carrierprotein- + NADP + 2 H+ <=> NADPH + 3-oxohexadecanoyl-acp  (cytosol)
   Genes: euu:ADJ67_02985 or euu:ADJ67_02875

21. 3-oxo-decanoyl-[acyl-carrier protein] synthase, EC 2.3.1.179, 2.3.1.180, 2.3.1.41
   Octanoyl-ACP + Malonyl-acyl-carrierprotein- <=> 3-oxodecanoyl-acp + CO2 + ACP  (cytosol)
   Genes: euu:ADJ67_02990

22. (3R)-3-Hydroxydecanoyl-[acyl-carrier-protein]:NADP+ oxidoreductase, EC 1.1.1.100, 2.3.1.85, 2.3.1.86
   (R)-3-Hydroxydecanoyl-[acyl-carrier protein] + NADP <=> NADPH + H+ + 3-oxodecanoyl-acp  (cytosol)
   Genes: euu:ADJ67_02985 or euu:ADJ67_02875

23. Beta-Ketoacyl-Acp Synthetase, EC 2.3.1.179, 2.3.1.180, 2.3.1.41
   Dodecanoyl-ACP + Malonyl-acyl-carrierprotein- <=> 3-oxotetradecanoyl-acp + CO2 + ACP  (cytosol)
   Genes: euu:ADJ67_02990

24. 3-Oxo-Meristoyl-[Acyl-Carrier Protein] Reductase, EC 1.1.1.100, 2.3.1.85, 2.3.1.86
   NADP + HMA <=> NADPH + 3-oxotetradecanoyl-acp  (cytosol)
   Genes: euu:ADJ67_02985 or euu:ADJ67_02875

25. 3-oxo-octanoyl-[acyl-carrier protein] synthase, EC 2.3.1.179, 2.3.1.180, 2.3.1.41
   H+ + Hexanoyl-ACP + Malonyl-acyl-carrierprotein- <=> 3-oxooctanoyl-acp + CO2 + ACP  (cytosol)
   Genes: euu:ADJ67_02990

26. (3R)-3-Hydroxyoctanoyl-[acyl-carrier-protein]:NADP+ oxidoreductase, EC 1.1.1.100, 2.3.1.85, 2.3.1.86
   (R)-3-Hydroxyoctanoyl-[acyl-carrier protein] + NADP <=> NADPH + H+ + 3-oxooctanoyl-acp  (cytosol)
   Genes: euu:ADJ67_02985 or euu:ADJ67_02875

27. Acetoacetyl-[Acyl-Carrier Protein] Synthase, EC 2.3.1.179, 2.3.1.180, 2.3.1.41
   Acetyl-ACP + Malonyl-acyl-carrierprotein- <=> Acetoacetyl-ACP + CO2 + ACP  (cytosol)
   Genes: euu:ADJ67_02990

28. (3R)-3-Hydroxybutanoyl-[acyl-carrier protein]:NADP+ oxidoreductase, EC 1.1.1.100, 2.3.1.85, 2.3.1.86
   (R)-3-Hydroxybutanoyl-[acyl-carrier protein] + NADP <=> NADPH + Acetoacetyl-ACP  (cytosol)
   Genes: euu:ADJ67_02985 or euu:ADJ67_02875

29. 3-oxo-dodecanoyl-[acyl-carrier protein] synthase, EC 2.3.1.179, 2.3.1.180, 2.3.1.41
   Decanoyl-ACP + Malonyl-acyl-carrierprotein- <=> 3-oxododecanoyl-acp + CO2 + ACP  (cytosol)
   Genes: euu:ADJ67_02990

30. 3-Oxo-Dodecanoyl-[Acyl-Carrier Protein] Reductase, EC 1.1.1.100, 2.3.1.85, 2.3.1.86
   D-3-Hydroxydodecanoyl-[acp] + NADP <=> NADPH + 3-oxododecanoyl-acp  (cytosol)
   Genes: euu:ADJ67_02985 or euu:ADJ67_02875

31. 3-Oxoacyl-[Acyl-Carrier-Protein] Synthase Homolog, EC 2.3.1.-, 2.3.1.179, 2.3.1.41
   H+ + hexadecanoyl-acp + Malonyl-acyl-carrierprotein- <=> 3-Oxostearoyl-[acp] + CO2 + ACP  (cytosol)
   Genes: euu:ADJ67_02990

32. Fatty-Acyl-Acp Hydrolase (N-C8:0), EC 3.1.2.-, 3.1.2.14
   H2O + Octanoyl-ACP <=> octanoate + H+ + ACP  (cytosol)
   Genes: euu:ADJ67_01900

33. Fatty-Acyl-Acp Hydrolase (N-C10:0), EC 3.1.2.-, 3.1.2.14
   H2O + Decanoyl-ACP <=> Decanoate + H+ + ACP  (cytosol)
   Genes: euu:ADJ67_01900

34. 3.1.2.21-RXN, EC 3.1.2.14
   H2O + Dodecanoyl-ACP <=> ddca + H+ + ACP  (cytosol)
   Genes: euu:ADJ67_01900

35. Oleoyl-[Acyl-Carrier-Protein] Hydrolase, EC 2.3.1.85, 3.1.2.14
   H2O + hexadecanoyl-acp <=> Palmitate + ACP  (cytosol)

36. Acyl-Coenzyme A Ligase, EC 6.2.1.3
   Palmitate + ATP + CoA => Palmitoyl-CoA + PPi + AMP + H+  (cytosol)
   Genes: euu:ADJ67_00015 or euu:ADJ67_04875 or fgo:C4N16_05650 or euu:ADJ67_03685 or bha:BH2006

Genes: euu:ADJ67_00015, euu:ADJ67_04875, fgo:C4N16_05650, euu:ADJ67_03685, bha:BH2006, euu:ADJ67_02970, lfr:LC40_0226, euu:ADJ67_02950, euu:ADJ67_02955, euu:ADJ67_02990, euu:ADJ67_02985, euu:ADJ67_02875, euu:ADJ67_02980, euu:ADJ67_01900, euu:ADJ67_02995